EMBL GEMs Prevotella histicola JCM 15637 DNF00424: genome-scale metabolic model of Prevotella histicola JCM 15637 DNF00424
Built automatically with CarveMe from the RefSeq genome (Machado et al. 2018, PMID 30192979).

The model has 1250 reactions, 958 metabolites and 360 genes. Metabolites by compartment: cytosol 644, periplasm 177, extracellular space 137.
The model file names no subsystems; reactions are grouped by the subsystem or pathway that their identifiers have in BiGG, VMH, KEGG or MetaCyc, so a group may be only a fragment of its pathway.

Subsystems (reactions, genes):
- Exchange and demand reactions: 135, 0
- Transport, Inner Membrane: 109, 22
- Cell Envelope Biosynthesis: 107, 21
- Nucleotide Salvage Pathway: 103, 40
- Cofactor and Prosthetic Group Biosynthesis: 88, 62
- Glycerophospholipid metabolism: 80, 5
- Transport, Outer Membrane Porin: 68, 4
- Transport: 49, 22
- Transport, extracellular: 42, 13
- Alternate Carbon Metabolism: 41, 34
- Membrane Lipid Metabolism: 29, 6
- Inorganic Ion Transport and Metabolism: 24, 9
- Lipopolysaccharide Biosynthesis / Recycling: 20, 15
- Glycolysis / Gluconeogenesis: 18, 19
- Murein Recycling: 16, 9
- Valine, leucine, and isoleucine metabolism: 16, 7
- Purine and Pyrimidine Biosynthesis: 15, 13
- Methionine Metabolism: 15, 9
- Tyrosine, Tryptophan, and Phenylalanine Metabolism: 14, 17
- Threonine and Lysine Metabolism: 12, 8
- Reactions with no subsystem: 12, 8
- Transport, Outer Membrane: 11, 3
- Murein Biosynthesis: 11, 5
- Pentose phosphate pathway: 10, 5
- Folate Metabolism: 10, 6
- Arginine and proline metabolism: 9, 3
- Aromatic Compound degradation: 9, 0
- Membrane Metabolism: 9, 0
- Cysteine Metabolism: 8, 9
- Alanine and Aspartate Metabolism: 7, 8
- Oxidative Phosphorylation: 7, 6
- Vitamins and Cofactor Biosynthesis: 7, 4
- Glycine and Serine Metabolism: 7, 8
- NAD Metabolism: 6, 6
- Nucleotides and nucleic acids: 5, 2
- Amino Acid Metabolism: 5, 4
- Fatty Acid Metabolism: 5, 0
- Glutamate metabolism: 5, 5
- 4 hydroxyphenylacetate catabolism: 4, 3
- Histidine metabolism: 4, 3
- Anaplerotic Reactions: 4, 3
- Lipids: 3, 1
- Pyruvate metabolism: 3, 4
- Riboflavin metabolism: 3, 3
- Nitrogen metabolism: 3, 2
- TCA cycle: 3, 2
- Citric Acid Cycle: 3, 2
- Butanoate metabolism: 3, 3
- Pyrimidine metabolism: 3, 3
- Valine, leucine and isoleucine degradation: 3, 0
- PHAs Metabolism: 2, 0
- Tyrosine metabolism: 2, 1
- Carbohydrates and related molecules: 2, 2
- Fatty Acid Degradation: 2, 1
- Propanoate metabolism: 2, 2
- Nucleotide Metabolism: 2, 2
- Nucleotides: 2, 1
- Polyprenyl Metabolism: 2, 1
- Glycine, serine and threonine metabolism: 2, 0
- Glyoxylate and dicarboxylate metabolism: 2, 0
- Glycine, serine, alanine, and threonine metabolism: 2, 1
- Methylglyoxal Metabolism: 2, 2
- Central Metabolism: 2, 1
- Biomass and maintenance functions: 2, 3
- Nitrate Reduction Pathway: 2, 0
- Amino acids and related molecules: 2, 0
- Ubiquinone and other terpenoid-quinone biosynthesis: 1, 1
- Benzoate degradation: 1, 0
- Aminosugars metabolism: 1, 0
- IMP Biosynthesis: 1, 1
- beta-Alanine metabolism: 1, 0
- Redox Metabolism: 1, 0
- Purine metabolism: 1, 1
- Lysine biosynthesis: 1, 1
- Folate biosynthesis: 1, 2
- UTP/CTP de novo Synthesis: 1, 0
- Phenylacetyl-CoA pathway: 1, 0
- Fatty acid activation: 1, 1
- Fatty acid synthesis: 1, 0
- Galactose metabolism: 1, 0
- One carbon pool by folate: 1, 1
- Calvin cycle/Pentose phosphate pathway: 1, 0
- Glutathione metabolism: 1, 2
- Nitrite metabolism: 1, 1
- Energy Metabolism: 1, 0
- Anaplerotic Pathway: 1, 0
- Respiratory chain: 1, 0
- Laminarine Metabolism: 1, 1
- Fructose and mannose metabolism: 1, 1
- Inositol phosphate metabolism: 1, 1
- Starch and sucrose metabolism: 1, 0
- Nicotinate and nicotinamide metabolism: 1, 1
- Phenylalanine metabolism: 1, 0
- Pentose and glucuronate interconversions: 1, 0
- Cofactor Metabolism: 1, 0
- Glycogen and sucrose metabolism: 1, 1
- FUM transport: 1, 1
- Lipopolysaccharide biosynthesis: 1, 1
- Cofactor and Prosthetic Group Metabolism: 1, 3
- Thiamine metabolism: 1, 0
- UREA CYCLE: 1, 0

Biomass reaction Biomass reaction: 0.000215957 10-Formyltetrahydrofolate + 0.497466 L-Alanine + 0.000215957 S-Adenosyl-L-methionine + 0.286451 L-Arginine + 0.233442 L-Asparagine + 0.233442 L-Aspartate + 52.4155 ATP + 0.00504062 Calcium + 0.00504062 Chloride + 0.000557809 Coenzyme A + 9.68419e-05 Co2+ + 0.129292 CTP + 0.000686609 Cu2+ + 0.0886878 L-Cysteine + 0.0253397 DATP + 0.0261638 DCTP + 0.0261638 DGTP + 0.0253397 DTTP + 0.000215957 Flavin adenine dinucleotide oxidized + 0.00650293 Fe2+ + 0.00756142 Fe3+ + 0.254849 L-Glutamine + 0.254849 L-Glutamate + 0.59329 Glycine + 0.208303 GTP + 47.0666 H2O + 0.0917461 L-Histidine + 0.281354 L-Isoleucine + 0.189029 Potassium + 0.436303 L-Leucine + 0.332324 L-Lysine + 0.148832 L-Methionine + 0.00840103 Magnesium + 0.000215957 5,10-Methylenetetrahydrofolate + 0.000669178 Mn2+ + 9.68419e-05 Menaquinol 8 + 0.00177318 Nicotinamide adenine dinucleotide + 0.000432883 Nicotinamide adenine dinucleotide phosphate + 0.179414 L-Phenylalanine + 0.214074 L-Proline + 0.000215957 Pyridoxal 5'-phosphate + 0.000215957 Riboflavin + 0.208977 L-Serine + 0.004201 Sulfate + 0.000215957 5,6,7,8-Tetrahydrofolate + 0.000215957 Thiamine diphosphate + 0.245675 L-Threonine + 0.0550478 L-Tryptophan + 0.133541 L-Tyrosine + 0.0968419 Undecaprenyl-diphospho-N-acetylmuramoyl-(N-acetylglucosamine)-L-ala-D-glu-meso-2,6-diaminopimeloyl-D-ala-D-ala + 0.139553 UTP + 0.409798 L-Valine + 0.000330231 Zinc => 52.2462 ADP + 52.2462 H+ + 52.242 Phosphate + 0.749462 Diphosphate